One subsystem of HOT1A3_ProkkaAnnotation_nogap_model_SEED_model (wosnat/HOT1A3-model), a genome-scale metabolic model of an organism or community that the file does not name: 3 reactions and 3 genes.
The model file names no subsystems; reactions are grouped by the subsystem or pathway that their identifiers have in BiGG, VMH, KEGG or MetaCyc, so a group may be only a fragment of its pathway.

1. RXN-8629, EC 1.8.1.4
   NAD + DIHYDROLIPOYL-GCVH <-> NADH + H+ + PROTEIN-LIPOYLLYSINE  (cytosol_0)
   Genes: ACZ81_RS14645

2. glycine H protein lipoyllysine oxidoreductase decarboxylating acceptor amino methylating, EC 1.4.4.2
   Glycine + H+ + PROTEIN-LIPOYLLYSINE -> CO2 + AMINOMETHYLDIHYDROLIPOYL-GCVH  (cytosol_0)
   Genes: ACZ81_RS14460

3. protein 8 S aminomethyldihydrolipoyllysine tetrahydrofolate aminomethyltransferase ammonia forming, EC 2.1.2.10
   Tetrahydrofolate + AMINOMETHYLDIHYDROLIPOYL-GCVH -> NH3 + 5-10-Methylenetetrahydrofolate + DIHYDROLIPOYL-GCVH  (cytosol_0)
   Genes: ACZ81_RS14470

Subsystem: glycine biosynthesis II